Common Pathway For Synthesis of Aromatic Compounds (DAHP synthase to chorismate) in Francisella tularensis subsp. tularensis SCHU S4
Subsystem of Francisella tularensis subsp. tularensis Schu 4 SEED model (ModelSEED/ProjectNotebooks), a genome-scale metabolic model of Francisella tularensis subsp. tularensis SCHU S4. It holds 7 reactions and 9 genes.

- NADP + Shikimate <-> NADPH + H+ + 3-Dehydroshikimate in the cytosol. Shikimate:NADP+ 5-oxidoreductase (EC 1.1.1.25), encoded by (peg.677) or (peg.958).
- H2O + Phosphoenolpyruvate + D-Erythrose4-phosphate -> Phosphate + H+ + DAHP in the cytosol. Phosphoenolpyruvate:D-erythrose-4-phosphate (EC 2.5.1.54), encoded by (peg.1008) or (peg.1475).
- DAHP -> Phosphate + H+ + 5-Dehydroquinate in the cytosol. 2-Dehydro-3-deoxy-D-arabino-heptonate 7-phosphate phosphate-lyase (EC 4.2.3.4), encoded by peg.1253.
- 5-Dehydroquinate -> H2O + 3-Dehydroshikimate in the cytosol. 3-Dehydroquinate hydro-lyase (EC 4.2.1.10), encoded by peg.113.
- ATP + Shikimate <-> ADP + 3-phosphoshikimate in the cytosol. ATP:shikimate 3-phosphotransferase (EC 2.7.1.71), encoded by peg.1302.
- Phosphoenolpyruvate + 3-phosphoshikimate <-> Phosphate + H+ + 5-O--1-Carboxyvinyl-3-phosphoshikimate in the cytosol. Phosphoenolpyruvate:3-phosphoshikimate (EC 2.5.1.19), encoded by peg.242.
- 5-O--1-Carboxyvinyl-3-phosphoshikimate -> Phosphate + H+ + Chorismate in the cytosol. 5-O-(1-Carboxyvinyl)-3-phosphoshikimate phosphate-lyase (EC 4.2.3.5), encoded by peg.387.